fatty acid alpha-oxidation I (plants) in an organism or community that the file does not name
Subsystem of R_gnavus (DriesClose/Validation-PaRMMoSaHN), a genome-scale metabolic model of an organism or community that the file does not name. It holds 25 reactions and 1 gene.

- H2O + NADP + 2,5-Dioxopentanoate ⇌ 2 H+ + 2-Oxoglutarate + NADPH in the cytosol. 2,5-dioxopentanoate:NADP+ 5-oxidoreductase (EC 1.2.1.3, 1.1.1.70), encoded by BPNJPA_14555.
- H2O + NAD + Acetaldehyde → 2 H+ + NADH + Acetate in the cytosol. Acetaldehyde:NAD+ oxidoreductase (EC 1.2.1.3, 1.1.1.70), encoded by BPNJPA_14555.
- 2 H+ + NADH + beta-Alanine ⇌ H2O + NAD + 3-Aminopropanal in the cytosol. 3-aminopropanal:NAD+ oxidoreductase (EC 1.2.1.3, 1.1.1.70), encoded by BPNJPA_14555.
- H2O + NAD + D-Glyceraldehyde → 2 H+ + NADH + Glycerate in the cytosol. D-Glyceraldehyde:NAD+ oxidoreductase (EC 1.2.1.3, 1.1.1.70), encoded by BPNJPA_14555.
- H2O + NADP + 4-Aminobutanal → 2 H+ + NADPH + GABA in the cytosol. 4-Aminobutyraldehyde:NAD+ oxidoreductase (EC 1.2.1.3, 1.1.1.70), encoded by BPNJPA_14555.
- H2O + NAD + 4-Aminobutanal → 2 H+ + NADH + GABA in the cytosol. 4-aminobutanal:NAD+ 1-oxidoreductase (EC 1.2.1.3, 1.1.1.70), encoded by BPNJPA_14555.
- H2O + NAD + Indoleacetaldehyde ⇌ 2 H+ + NADH + Indoleacetate in the cytosol. Indole-3-acetaldehyde:NAD+ oxidoreductase (EC 1.2.1.3, 1.1.1.70), encoded by BPNJPA_14555.
- H2O + NAD + 2-Propyn-1-al ⇌ 2 H+ + NADH + Propynoate in the cytosol. 2-Propyn-1-al:NAD+ oxidoreductase (EC 1.2.1.3, 1.1.1.70), encoded by BPNJPA_14555.
- 2 H2O + NAD + Glucurone → 3 H+ + NADH + D-Glucarate in the cytosol. D-Glucuronolactone:NAD+ oxidoreductase (EC 1.2.1.3, 1.1.1.70), encoded by BPNJPA_14555.
- H2O + NAD + 4-Trimethylammoniobutanal ⇌ 2 H+ + NADH + gamma-butyrobetaine in the cytosol. 4-Trimethylammoniobutanal:NAD+ 1-oxidoreductase (EC 1.2.1.3, 1.1.1.70), encoded by BPNJPA_14555.
- H2O + NAD + Protocatechuatealdehyde ⇌ 2 H+ + NADH + Homoprotocatechuate in the cytosol. 3,4-Dihydroxyphenylacetaldehyde:NAD+ oxidoreductase (EC 1.2.1.3, 1.1.1.70), encoded by BPNJPA_14555.
- H2O + NAD + 3-Oxo-2-methylpropanoate ⇌ 2 H+ + NADH + Methylmalonate in the cytosol. (S)-Methylmalonate semialdehyde:NAD+ oxidoreductase (EC 1.2.1.3, 1.1.1.70), encoded by BPNJPA_14555.
- H2O + NAD + Imidazole acetaldehyde ⇌ 2 H+ + NADH + 4-Imidazoleacetate in the cytosol. Imidazole acetaldehyde:NAD+ oxidoreductase (EC 1.2.1.3, 1.1.1.70), encoded by BPNJPA_14555.
- H2O + NAD + 3alpha,7alpha-Dihydroxy-5beta-cholestan-26-al ⇌ 2 H+ + NADH + 3alpha,7alpha-Dihydroxy-5beta-cholestanate in the cytosol. 3alpha,7alpha-Dihydroxy-5beta-cholestan-26-al:NAD+ oxidoreductase (EC 1.2.1.3, 1.1.1.70), encoded by BPNJPA_14555.
- H2O + NAD + 3,4-Dihydroxymandelaldehyde ⇌ 2 H+ + NADH + Dihydroxymandelic acid in the cytosol. 3,4-Dihydroxymandelaldehyde:NAD+ oxidoreductase (EC 1.2.1.3, 1.1.1.70), encoded by BPNJPA_14555.
- H2O + NAD + 3-Methoxy-4-hydroxyphenylglycolaldehyde ⇌ 2 H+ + NADH + Vanillylmandelic acid in the cytosol. 3-Methoxy-4-hydroxyphenylglycolaldehyde:NAD+ oxidoreductase (EC 1.2.1.3, 1.1.1.70), encoded by BPNJPA_14555.
- H2O + NAD + 5-Hydroxyindoleacetaldehyde ⇌ 2 H+ + NADH + 5-Hydroxyindoleacetate in the cytosol. 5-Hydroxyindoleacetaldehyde:NAD+ oxidoreductase (EC 1.2.1.3, 1.1.1.70), encoded by BPNJPA_14555.
- H2O + NAD + N4-Acetylaminobutanal ⇌ 2 H+ + NADH + 4-Acetamidobutanoate in the cytosol. N4-Acetylaminobutanal:NAD+ oxidoreductase (EC 1.2.1.3, 1.1.1.70), encoded by BPNJPA_14555.
- H2O + NAD + 2-Chloroethanal ⇌ 2 H+ + NADH + Chloroacetic acid in the cytosol. Chloroacetaldehyde:NAD+ oxidoreductase (EC 1.2.1.3, 1.1.1.70), encoded by BPNJPA_14555.
- H2O + NAD + Perillaldehyde ⇌ 2 H+ + NADH + Perillic acid in the cytosol. Aldehyde:NAD+ oxidoreductase (EC 1.2.1.3, 1.1.1.70), encoded by BPNJPA_14555.
- H2O + NAD + octanal ⇌ 2 H+ + NADH + octanoate in the cytosol. 1-octanal dehydrogenase (NAD+) (EC 1.2.1.3, 1.1.1.70), encoded by BPNJPA_14555.
- H2O + NAD + 1-Octanal ⇌ 2 H+ + NADH + octanoate in the cytosol. fatty aldehyde dehydrogenase (EC 1.2.1.3, 1.1.1.70), encoded by BPNJPA_14555.
- H2O + NADP + Acetaldehyde → 2 H+ + NADPH + Acetate in the cytosol. aldehyde dehydrogenase, putative / antiquitin, putative (EC 1.2.1.3, 1.1.1.70), encoded by BPNJPA_14555.
- H2O + NAD + 3-Butyn-1-al ⇌ 2 H+ + NADH + 3-Butynoate in the cytosol. 3-Butyn-1-al:NAD+ oxidoreductase (EC 1.2.1.3, 1.1.1.70), encoded by BPNJPA_14555.
- H2O + NAD + 2-Oxopropanal → 2 H+ + Pyruvate + NADH in the cytosol. ALDEHYDE DEHYDROGENASE (EC 1.2.1.3, 1.1.1.70), encoded by BPNJPA_14555.